# De Novo Triacylglycerol Biosynthesis TG(15:0/14:1(9Z)/22:5(7Z,10Z,13Z,16Z,19Z)) (SMP0017125, PW018000)

Organism: Homo sapiens
Category: Metabolite Pathway / Metabolic

## Summary
A triglyceride (TG, triacylglycerol, TAG, or triacylglyceride) is an ester derived from glycerol and three fatty acids. Triglycerides are the main constituents of body fat in humans and other animals, as well as vegetable fat. They are also present in the blood to enable the bidirectional transference of adipose fat and blood glucose from the liver, and are a major component of human skin oils. (Wikipedia) De novo biosynthesis of triglycerides is also known as the phosphatidic acid pathway, and it is mainly associated with the liver and adipose tissue. All membrane-localized enzymes are coloured dark green in the image. First, dihydroxyacetone phosphate (or glycerone phosphate) from glycolysis is used by the cytosolic enzyme glycerol-3-phosphate dehydrogenase [NAD(+)] to synthesize sn-glycerol 3-phosphate. Second, the mitochondrial outer membrane enzyme glycerol-3-phosphate acyltransferase esterifies an acyl-group to the sn-1 position of sn-glycerol 3-phosphate to form 1-acyl-sn-glycerol 3-phosphate (lysophosphatidic acid or LPA). The next three steps are localized to the endoplasmic reticulum membrane. The enzyme 1-acyl-sn-glycerol-3-phosphate acyltransferase converts LPA into phosphatidic acid (1,2-diacyl-sn-glycerol 3-phosphate) by esterifying an acyl-group to the sn-2 position of the glycerol backbone. Next, magnesium-dependent phosphatidate phosphatase catalyzes the conversion of phosphatidic acid into diacylglycerol. Last, the enzyme diacylglycerol O-acyltransferase synthesizes triacylglycerol from diacylglycerol and a fatty acyl-CoA.

## Reactions and transport
1. NADH + Dihydroxyacetone phosphate + Hydrogen Ion => NAD + Glycerol 3-phosphate; catalysed by Glycerol-3-phosphate dehydrogenase [NAD(+)], cytoplasmic (GPD1)
2. Pentadecanoyl-CoA + Glycerol 3-phosphate => Coenzyme A + LPA(15:0/0:0); catalysed by Glycerol-3-phosphate acyltransferase 1, mitochondrial (GPAM)
3. Myristoleoyl-CoA + LPA(15:0/0:0) => Coenzyme A + PA(15:0/14:1(9Z)); catalysed by 1-acyl-sn-glycerol-3-phosphate acyltransferase alpha (AGPAT1)
4. PA(15:0/14:1(9Z)) + Water => Phosphate + DG(15:0/14:1(9Z)/0:0); catalysed by Phosphatidate phosphatase LPIN1 (LPIN1)
5. Clupanodonoyl-CoA + DG(15:0/14:1(9Z)/0:0) => Coenzyme A + TG(15:0/14:1(9Z)/22:5(7Z,10Z,13Z,16Z,19Z)); catalysed by Diacylglycerol O-acyltransferase 1 (DGAT1)

## Linked pathways
Glycolysis via Dihydroxyacetone phosphate

## Proteins
Glycerol-3-phosphate acyltransferase 1, mitochondrial (GPAM, Q9HCL2); Glycerol-3-phosphate dehydrogenase [NAD(+)], cytoplasmic (GPD1, P21695); 1-acyl-sn-glycerol-3-phosphate acyltransferase alpha (AGPAT1, Q99943); Diacylglycerol O-acyltransferase 1 (DGAT1, O75907); Phosphatidate phosphatase LPIN1 (LPIN1, Q14693)

## Metabolites
Clupanodonoyl-CoA; Coenzyme A; DG(15:0/14:1(9Z)/0:0); Dihydroxyacetone phosphate; Glycerol 3-phosphate; Hydrogen Ion; LPA(15:0/0:0); Myristoleoyl-CoA; NAD; NADH; PA(15:0/14:1(9Z)); Pentadecanoyl-CoA; Phosphate; TG(15:0/14:1(9Z)/22:5(7Z,10Z,13Z,16Z,19Z)); Water

## References
PMID 18238778, PMID 21873652, PMID 16214399, PMID 8944226, PMID 24549054, PMID 7772607, PMID 14702039, PMID 17974005